1263760.3 (emmamglass/PATHGENN): genome-scale metabolic model of Mycoplasmoides pneumoniae 85138
File 1263760.3.sbml in the GitHub repository emmamglass/PATHGENN.

The model has 464 reactions, 536 metabolites and 147 genes. Metabolites by compartment: cytosol 485, extracellular 51.
The model file names no subsystems; reactions are grouped by the subsystem or pathway that their identifiers have in BiGG, VMH, KEGG or MetaCyc, so a group may be only a fragment of its pathway.

Subsystems (reactions, genes):
- Reactions with no subsystem: 64, 20
- Exchange and demand reactions: 52, 0
- Transport: 46, 0
- Pyrimidine metabolism: 45, 18
- Purine metabolism: 42, 20
- Glycolysis / Gluconeogenesis: 18, 16
- One carbon pool by folate: 10, 6
- Nicotinate and nicotinamide metabolism: 10, 8
- Drug metabolism - other enzymes: 8, 5
- Fructose and mannose metabolism: 7, 10
- Arginine and proline metabolism: 7, 6
- Fatty acid elongation: 7, 1
- Pentose phosphate pathway: 6, 5
- Glycine, serine and threonine metabolism: 6, 5
- Phenylalanine metabolism: 6, 5
- Galactose metabolism: 6, 3
- Cysteine and methionine metabolism: 5, 3
- Glycerophospholipid metabolism: 5, 5
- Methane metabolism: 5, 6
- Glycerolipid metabolism: 5, 3
- Pantothenate and CoA biosynthesis: 5, 1
- Pentose and glucuronate interconversions: 4, 4
- Lysine biosynthesis: 4, 1
- Selenocompound metabolism: 3, 6
- Propanoate metabolism: 3, 3
- Thiamine metabolism: 3, 3
- Pyruvate metabolism: 3, 3
- Riboflavin metabolism: 3, 5
- Glutathione metabolism: 3, 2
- Porphyrin and chlorophyll metabolism: 3, 2
- Valine, leucine and isoleucine degradation: 3, 1
- Drug metabolism - cytochrome P450: 3, 1
- Carbon fixation in photosynthetic organisms: 2, 2
- Glyoxylate and dicarboxylate metabolism: 2, 1
- Taurine and hypotaurine metabolism: 2, 2
- Aminoacyl-tRNA biosynthesis: 2, 3
- Citrate cycle (TCA cycle): 2, 1
- Lipoic acid metabolism: 2, 1
- Phenylalanine, tyrosine and tryptophan biosynthesis: 2, 2
- Sulfur metabolism: 2, 2
- Ubiquinone and other terpenoid-quinone biosynthesis: 2, 2
- Chloroalkane and chloroalkene degradation: 2, 2
- Alanine, aspartate and glutamate metabolism: 2, 1
- Fatty Acid Degradation: 2, 2
- Naphthalene degradation: 2, 1
- Tyrosine metabolism: 2, 1
- archaetidylserine and archaetidylethanolamine biosynthesis: 2, 0
- nitrogen fixation II (flavodoxin): 2, 0
- Nitrogen metabolism: 1, 2
- Ascorbate and aldarate metabolism: 1, 3
- Biosynthesis of ansamycins: 1, 1
- pyruvate fermentation to acetate and lactate I: 1, 4
- superpathway of cytosolic glycolysis (plants), pyruvate dehydrogenase and TCA cycle: 1, 1
- Styrene degradation: 1, 1
- Tryptophan metabolism: 1, 1
- Aminobenzoate degradation: 1, 1
- Vitamin B6 metabolism: 1, 1
- glycerol degradation V: 1, 1
- molybdenum cofactor biosynthesis: 1, 2
- Terpenoid backbone biosynthesis: 1, 1
- N-Glycan biosynthesis: 1, 1
- Sphingolipid metabolism: 1, 1
- Starch and sucrose metabolism: 1, 1
- Peptidoglycan biosynthesis: 1, 1
- beta-Alanine metabolism: 1, 1
- unsaturated, even numbered fatty acid beta-oxidation: 1, 1
- Metabolism of xenobiotics by cytochrome P450: 1, 1
- Retinol metabolism: 1, 1
- Bisphenol degradation: 1, 0
- L-methionine biosynthesis IV (archaea): 1, 0
- superpathway of phospholipid biosynthesis I (bacteria): 1, 0
- formaldehyde assimilation I (serine pathway): 1, 0
- nitrite-dependent anaerobic methane oxidation: 1, 0
- L-lysine degradation XI (mammalian): 1, 0
- iron reduction and absorption: 1, 0
- hydrogen production I: 1, 0
- L-lysine degradation IX: 1, 0
- 4-aminophenol degradation: 1, 0
- oxalate degradation I: 1, 0
- Streptomycin biosynthesis: 1, 0

Biomass reaction Biomass Reaction: 0.4 Protein biosynthesis + 0.15 RNA transcription + 0.05 DNA replication + 0.05 Lipid + 0.2 Cofactor Pool + 20 H2O + 20 ATP => Biomass + 20 ADP + 20 Phosphate